De Novo Triacylglycerol Biosynthesis TG(22:0/i-15:0/i-19:0) (SMP0110025, PW111068)

Organism: Bos taurus
Category: Metabolic

Summary
A triglyceride (TG, triacylglycerol, TAG, or triacylglyceride) is an ester derived from glycerol and three fatty acids. Triglycerides are the main constituents of body fat in humans and other animals, as well as vegetable fat. They are also present in the blood to enable the bidirectional transference of adipose fat and blood glucose from the liver, and are a major component of human skin oils (Wikipedia). De novo biosynthesis of triglycerides is also known as the phosphatidic acid pathway, and it is mainly associated with the liver and adipose tissue. All membrane-localized enzymes are coloured dark green in the image. First, dihydroxyacetone phosphate (or glycerone phosphate) from glycolysis is used by the cytosolic enzyme glycerol-3-phosphate dehydrogenase [NAD(+)] to synthesize sn-glycerol 3-phosphate. Second, the mitochondrial outer membrane enzyme glycerol-3-phosphate acyltransferase esterifies an acyl-group to the sn-1 position of sn-glycerol 3-phosphate to form 1-acyl-sn-glycerol 3-phosphate (lysophosphatidic acid or LPA). The next three steps are localized to the endoplasmic reticulum membrane. The enzyme 1-acyl-sn-glycerol-3-phosphate acyltransferase converts LPA into phosphatidic acid (1,2-diacyl-sn-glycerol 3-phosphate) by esterifying an acyl-group to the sn-2 position of the glycerol backbone. Next, magnesium-dependent phosphatidate phosphatase catalyzes the conversion of phosphatidic acid into diacylglycerol. Last, the enzyme diacylglycerol O-acyltransferase synthesizes triacylglycerol from diacylglycerol and a fatty acyl-CoA.

Reactions and transport
1. NADH + Dihydroxyacetone phosphate + Hydrogen Ion => NAD + Glycerol 3-phosphate; catalysed by Glycerol-3-phosphate dehydrogenase [NAD(+)], cytoplasmic (GPD1)
2. Docosanoyl-CoA + Glycerol 3-phosphate => Coenzyme A + LPA(22:0/0:0); catalysed by Dihydroxyacetone phosphate acyltransferase (GNPAT)
3. Transport: LPA(22:0/0:0) [Mitochondrial Outer Membrane] => LPA(22:0/0:0) [Endoplasmic Reticulum Membrane]
4. Isopentadecanoyl-CoA + LPA(22:0/0:0) => Coenzyme A + PA(22:0/i-15:0); catalysed by 1-acyl-sn-glycerol-3-phosphate acyltransferase alpha (AGPAT1)
5. PA(22:0/i-15:0) + Water => DG(22:0/i-15:0/0:0) + Phosphate; catalysed by Lipin 1 (LPIN1)
6. DG(22:0/i-15:0/0:0) + Isononadecanoyl-CoA => Coenzyme A + TG(22:0/i-15:0/i-19:0); catalysed by Diacylglycerol O-acyltransferase 1 (DGAT1)

Linked pathways
Glycolysis via Dihydroxyacetone phosphate

Proteins
Glycerol-3-phosphate dehydrogenase [NAD(+)], cytoplasmic (GPD1, Q5EA88); Dihydroxyacetone phosphate acyltransferase (GNPAT, A4IF87); Lipin 1 (LPIN1, E1BPE8); Diacylglycerol O-acyltransferase 1 (DGAT1, Q8MK44); 1-acyl-sn-glycerol-3-phosphate acyltransferase alpha (AGPAT1, Q95JH2)

Metabolites
Coenzyme A; DG(22:0/i-15:0/0:0); Dihydroxyacetone phosphate; Docosanoyl-CoA; Glycerol 3-phosphate; Hydrogen Ion; Isononadecanoyl-CoA; Isopentadecanoyl-CoA; LPA(22:0/0:0); NAD; NADH; PA(22:0/i-15:0); Phosphate; TG(22:0/i-15:0/i-19:0); Water